SRR9206320.asm1 (Gibbons-Lab/2021_microbiome_course_data): Transport of unknown mechanism
Organism: an organism or community that the file does not name
6 reactions and 1 gene.
The model file names no subsystems; reactions are grouped by the subsystem or pathway that their identifiers have in BiGG, VMH, KEGG or MetaCyc, so a group may be only a fragment of its pathway.

1. Acetamide transport, extracellular
   Acetamide [extracellular space] → Acetamide [cytosol]

2. Release of biotin across the basolatral membrane
   Biotin [cytosol] ⇌ Biotin [extracellular space]

3. DH23t
   2,3-Dihydroxybenzoate [cytosol] + H+ [cytosol] → 2,3-dihydroxybenzoate [extracellular space]

4. HAMt
   Hydroxylamine [extracellular space] → Hydroxylamine [cytosol]

5. IBTOLt
   Isobutanol [cytosol] → Isobutanol [extracellular space]

6. Inorganic phosphate exchange, diffusion
   Phosphate [cytosol] → Phosphate [extracellular space]
   Genes: k141_171_164